283166.5 (emmamglass/PATHGENN): genome-scale metabolic model of Bartonella henselae str. Houston-1
File 283166.5.sbml in the GitHub repository emmamglass/PATHGENN.

The model has 815 reactions, 897 metabolites and 461 genes. Metabolites by compartment: cytosol 848, extracellular 49.
The model file names no subsystems; reactions are grouped by the subsystem or pathway that their identifiers have in BiGG, VMH, KEGG or MetaCyc, so a group may be only a fragment of its pathway.

Subsystems (reactions, genes):
- Reactions with no subsystem: 74, 63
- Purine metabolism: 66, 56
- Exchange and demand reactions: 50, 0
- Transport: 44, 0
- Fatty acid biosynthesis: 41, 18
- Pyrimidine metabolism: 40, 33
- Arginine and proline metabolism: 25, 19
- Glycolysis / Gluconeogenesis: 21, 23
- Metabolism of xenobiotics by cytochrome P450: 20, 2
- Ubiquinone and other terpenoid-quinone biosynthesis: 17, 12
- Glycine, serine and threonine metabolism: 15, 18
- Porphyrin and chlorophyll metabolism: 15, 21
- One carbon pool by folate: 15, 13
- Cysteine and methionine metabolism: 14, 15
- Pantothenate and CoA biosynthesis: 13, 10
- Pentose phosphate pathway: 13, 14
- Citrate cycle (TCA cycle): 13, 17
- Glycerophospholipid metabolism: 13, 10
- Nicotinate and nicotinamide metabolism: 12, 11
- Valine, leucine and isoleucine degradation: 12, 6
- Phenylalanine, tyrosine and tryptophan biosynthesis: 12, 15
- Phenylalanine metabolism: 10, 11
- Lipopolysaccharide biosynthesis: 10, 11
- Valine, leucine and isoleucine biosynthesis: 9, 3
- Vitamin B6 metabolism: 9, 7
- Lysine biosynthesis: 9, 13
- Thiamine metabolism: 9, 10
- Terpenoid backbone biosynthesis: 8, 7
- Alanine, aspartate and glutamate metabolism: 8, 10
- Pyruvate metabolism: 8, 10
- Riboflavin metabolism: 8, 7
- Fatty Acid Degradation: 7, 6
- Amino sugar and nucleotide sugar metabolism: 7, 8
- Fatty acid elongation: 7, 2
- Peptidoglycan biosynthesis: 6, 7
- Glutathione metabolism: 6, 7
- Folate biosynthesis: 6, 3
- Selenocompound metabolism: 5, 10
- Fructose and mannose metabolism: 5, 5
- Nitrogen metabolism: 5, 6
- Aminobenzoate degradation: 5, 5
- Fluorobenzoate degradation: 5, 1
- Naphthalene degradation: 5, 2
- beta-Alanine metabolism: 4, 5
- Glyoxylate and dicarboxylate metabolism: 4, 9
- Limonene and pinene degradation: 4, 3
- Tryptophan metabolism: 4, 4
- Histidine metabolism: 4, 3
- Chloroalkane and chloroalkene degradation: 4, 3
- Biotin metabolism: 4, 4
- Methane metabolism: 4, 4
- Xylene degradation: 4, 1
- Drug metabolism - cytochrome P450: 4, 2
- fatty acid beta-oxidation II (peroxisome): 3, 2
- Monoterpenoid biosynthesis: 3, 1
- Inositol phosphate metabolism: 3, 4
- Carotenoid biosynthesis: 3, 1
- D-Glutamine and D-glutamate metabolism: 3, 3
- Tyrosine metabolism: 3, 3
- Pentose and glucuronate interconversions: 2, 2
- Glycerolipid metabolism: 2, 2
- Drug metabolism - other enzymes: 2, 4
- D-Alanine metabolism: 2, 3
- Carbon fixation in photosynthetic organisms: 2, 2
- Sphingolipid metabolism: 2, 2
- molybdenum cofactor biosynthesis: 2, 3
- Aminoacyl-tRNA biosynthesis: 2, 3
- Starch and sucrose metabolism: 2, 2
- Propanoate metabolism: 2, 1
- Sulfur metabolism: 2, 1
- Benzoate degradation: 2, 1
- superpathway of seleno-compound metabolism: 1, 2
- glycerol degradation V: 1, 1
- cyanate degradation: 1, 1
- Ascorbate and aldarate metabolism: 1, 1
- Chlorocyclohexane and chlorobenzene degradation: 1, 1
- pyruvate fermentation to acetate and lactate I: 1, 5
- superpathway of cytosolic glycolysis (plants), pyruvate dehydrogenase and TCA cycle: 1, 4
- Styrene degradation: 1, 2
- Streptomycin biosynthesis: 1, 3
- Biosynthesis of unsaturated fatty acids: 1, 3
- Biosynthesis of ansamycins: 1, 1
- Steroid hormone biosynthesis: 1, 1
- C5-Branched dibasic acid metabolism: 1, 2
- Ether lipid metabolism: 1, 1
- Geraniol degradation: 1, 1
- unsaturated, even numbered fatty acid beta-oxidation: 1, 2
- Lipoic acid metabolism: 1, 2
- beta-alanine biosynthesis II: 1, 1
- Butirosin and neomycin biosynthesis: 1, 1
- Polyketide sugar unit biosynthesis: 1, 1
- Kdo transfer to lipid IVA III (Chlamydia): 1, 1
- Dioxin degradation: 1, 1
- Polycyclic aromatic hydrocarbon degradation: 1, 1
- Retinol metabolism: 1, 1
- superpathway of (Kdo)2-lipid A biosynthesis: 1, 1
- L-methionine biosynthesis IV (archaea): 1, 0
- iron reduction and absorption: 1, 0
- nitrogen fixation II (flavodoxin): 1, 0
- L-lysine biosynthesis I: 1, 0
- nitrite-dependent anaerobic methane oxidation: 1, 0
- assimilatory sulfate reduction II: 1, 0

Biomass reaction Biomass Reaction: 0.4 Protein biosynthesis + 0.15 RNA transcription + 0.05 DNA replication + 0.05 Lipid + 0.2 Cofactor Pool + 20 H2O + 20 ATP => Biomass + 20 ADP + 20 Phosphate